# Biosynthesis of secondary metabolites - Hylemonella gracilis (part 2 of 2)
KEGG pathway hgr01110
Organism: Hylemonella gracilis (Prokaryotes > Bacteria > Betaproteobacteria > Hylemonella)
Genes are placed on KEGG's reference pathway by orthology. The organism may not use every step.

Further reactions
* L-Serine <=> O-Acetyl-L-serine. L-Serine + Acetyl-CoA <=> O-Acetyl-L-serine + CoA (R00586, EC 2.3.1.30). Catalysed by serine O-acetyltransferase: cysE (DW355_16115).
* Prephenate <=> L-Arogenate. Oxaloacetate + L-Arogenate <=> L-Aspartate + Prephenate (R01731, EC 2.6.1.57). Catalysed by aromatic-amino-acid transaminase: DW355_11510.
* L-Arogenate <=> L-Phenylalanine. L-Arogenate <=> L-Phenylalanine + H2O + CO2 (R00691, EC 4.2.1.51). Catalysed by chorismate mutase / prephenate dehydratase: DW355_15070.
* L-Glutamate + L-Cysteine => gamma-L-Glutamyl-L-cysteine. ATP + L-Glutamate + L-Cysteine <=> ADP + Orthophosphate + gamma-L-Glutamyl-L-cysteine (R00894, EC 6.3.2.2). Catalysed by glutamate---cysteine ligase: gshA (DW355_05820), gshA (DW355_16355).
* trans,trans-Farnesyl diphosphate <=> di-trans,poly-cis-Undecaprenyl diphosphate. trans,trans-Farnesyl diphosphate + 8 Isopentenyl diphosphate <=> di-trans,poly-cis-Undecaprenyl diphosphate + 8 Diphosphate (R06447, EC 2.5.1.31). Catalysed by undecaprenyl diphosphate synthase: uppS (DW355_10510).
* trans,trans-Farnesyl diphosphate <=> all-trans-Octaprenyl diphosphate. trans,trans-Farnesyl diphosphate + 5 Isopentenyl diphosphate <=> all-trans-Octaprenyl diphosphate + 5 Diphosphate (R09248, EC 2.5.1.90). Catalysed by octaprenyl-diphosphate synthase: DW355_06695.
* S-Farnesyl protein <=> Protein C-terminal S-farnesyl-L-cysteine. S-Farnesyl protein + H2O <=> Protein C-terminal S-farnesyl-L-cysteine + Peptide (R09845, EC 3.4.24.84). Catalysed by STE24 endopeptidase: DW355_14575.
* Acyl-carrier protein + Malonyl-CoA <=> Malonyl-[acyl-carrier protein]. Malonyl-CoA + Acyl-carrier protein <=> CoA + Malonyl-[acyl-carrier protein] (R01626, EC 2.3.1.39). Catalysed by [acyl-carrier-protein] S-malonyltransferase: fabD (DW355_09260).
* Acetyl-CoA <=> Malonyl-CoA. ATP + Acetyl-CoA + HCO3- <=> ADP + Orthophosphate + Malonyl-CoA (R00742, EC 6.4.1.2). Catalysed by acetyl-CoA carboxylase, biotin carboxylase subunit: accC (DW355_17320); acetyl-CoA carboxylase carboxyl transferase subunit alpha: DW355_10000; acetyl-CoA carboxylase carboxyl transferase subunit beta: DW355_09385; acetyl-CoA carboxylase biotin carboxyl carrier protein: DW355_17325.
* Acetaldehyde <=> Acetate. Acetaldehyde + NAD+ + H2O <=> Acetate + NADH + H+ (R00710, EC 1.2.1.3). Catalysed by aldehyde dehydrogenase (NAD+): DW355_08960.
* Acetate <=> Acetyl-CoA. ATP + Acetate + CoA <=> AMP + Diphosphate + Acetyl-CoA (R00235, EC 6.2.1.1). Catalysed by acetyl-CoA synthetase: acs (DW355_15480).
* Propanoyl-CoA + Acetyl-CoA <=> 2-Methylacetoacetyl-CoA. Propanoyl-CoA + Acetyl-CoA <=> CoA + 2-Methylacetoacetyl-CoA (R00927, EC 2.3.1.16). Catalysed by acetyl-CoA acyltransferase: DW355_06185.
* Malonyl-CoA <=> Dodecanoyl-[acyl-carrier protein]. Malonyl-CoA + Acetyl-CoA <=> Dodecanoyl-[acyl-carrier protein] (R11671). Catalysed by 3-oxoacyl-[acyl-carrier protein] reductase: DW355_02175, DW355_08435, DW355_09265, DW355_11250, DW355_13050; enoyl-[acyl-carrier protein] reductase I: DW355_12545; [acyl-carrier-protein] S-malonyltransferase: fabD.
* 4-Hydroxybenzoyl-CoA <=> 4-Hydroxybenzoate. 4-Hydroxybenzoyl-CoA + H2O <=> 4-Hydroxybenzoate + CoA (R01301, EC 3.1.2.23). Catalysed by 4-hydroxybenzoyl-CoA thioesterase: DW355_07160.
* Pyruvate <=> Phosphoenolpyruvate. ATP + Pyruvate + H2O <=> AMP + Phosphoenolpyruvate + Orthophosphate (R00199, EC 2.7.9.2). Catalysed by pyruvate, water dikinase: DW355_14420.
* Pyruvate <=> Phosphoenolpyruvate. ATP + Pyruvate <=> ADP + Phosphoenolpyruvate (R00200, EC 2.7.1.40). Catalysed by pyruvate kinase: pyk (DW355_03970).
* Pyruvate <=> Acetyl-CoA. Pyruvate + CoA + NAD+ <=> Acetyl-CoA + CO2 + NADH + H+ (R00209, EC 1.2.1.104). Catalysed by pyruvate dehydrogenase E1 component: aceE (DW355_11650), aceE (DW355_13825); dihydrolipoyl dehydrogenase: lpdA; pyruvate dehydrogenase E2 component (dihydrolipoyllysine-residue acetyltransferase): aceF (DW355_11655).
* Sinapyl alcohol <=> Syringyl lignin (R03919, EC 1.11.1.21). Catalysed by catalase-peroxidase: katG (DW355_04065).
* L-Tyrosine <=> 3-(4-Hydroxyphenyl)pyruvate. L-Tyrosine + 2-Oxoglutarate <=> 3-(4-Hydroxyphenyl)pyruvate + L-Glutamate (R00734, EC 2.6.1.57, 2.6.1.9). Catalysed by histidinol-phosphate aminotransferase: DW355_03220, DW355_08190, DW355_11875; aromatic-amino-acid transaminase: DW355_11510.
* Coniferyl alcohol <=> Guaiacyl lignin (R02596, EC 1.11.1.21). Catalysed by catalase-peroxidase: katG.
* 4-Coumaryl alcohol <=> p-Hydroxyphenyl lignin (R04007, EC 1.11.1.21). Catalysed by catalase-peroxidase: katG.
* Dimethylallyl diphosphate <=> tRNA containing 6-isopentenyladenosine. Dimethylallyl diphosphate + tRNA adenine <=> Diphosphate + tRNA containing 6-isopentenyladenosine (R01122, EC 2.5.1.75). Catalysed by tRNA dimethylallyltransferase: DW355_15775.
* Dimethylallyl diphosphate <=> 1-Hydroxy-2-methyl-2-butenyl 4-diphosphate. Dimethylallyl diphosphate + 2 Oxidized ferredoxin + H2O <=> 1-Hydroxy-2-methyl-2-butenyl 4-diphosphate + 2 Reduced ferredoxin + 2 H+ (R08210, EC 1.17.7.4). Catalysed by 4-hydroxy-3-methylbut-2-en-1-yl diphosphate reductase: DW355_07670.
* Menaquinone <=> Menaquinol. Menaquinone + H+ + NADH <=> Menaquinol + NAD+ (R02964, EC 1.6.5.2). Catalysed by NAD(P)H dehydrogenase (quinone): DW355_09735.
* Phylloquinol <=> Phylloquinone. Phylloquinone + NADH + H+ <=> Phylloquinol + NAD+ (R03816, EC 1.6.5.2). Catalysed by NAD(P)H dehydrogenase (quinone): DW355_09735.
* L-Valine <=> 3-Methyl-2-oxobutanoic acid. L-Valine + Pyruvate <=> 3-Methyl-2-oxobutanoic acid + L-Alanine (R01215, EC 2.6.1.66). Catalysed by alanine-synthesizing transaminase: DW355_14355.
* 2-Oxoglutarate <=> Succinyl-CoA. 2-Oxoglutarate + CoA + NAD+ <=> Succinyl-CoA + CO2 + NADH + H+ (R08549, EC 1.2.1.105). Catalysed by 2-oxoglutarate dehydrogenase E1 component: DW355_05920, DW355_13415; dihydrolipoyl dehydrogenase: lpdA; 2-oxoglutarate dehydrogenase E2 component (dihydrolipoamide succinyltransferase): DW355_13410.
* L-Glutamate <=> 2-Oxoglutarate. 2 L-Glutamate + NADP+ <=> L-Glutamine + 2-Oxoglutarate + NADPH + H+ (R00114, EC 1.4.1.13). Catalysed by glutamate synthase (NADPH) large chain: DW355_08110; glutamate synthase (NADPH) small chain: DW355_08115.
* L-Glutamate <=> L-Glutamyl 5-phosphate. ATP + L-Glutamate <=> ADP + L-Glutamyl 5-phosphate (R00239, EC 2.7.2.11). Catalysed by glutamate 5-kinase: DW355_06720.
* L-Glutamate <=> N-Acetyl-L-glutamate. Acetyl-CoA + L-Glutamate <=> CoA + N-Acetyl-L-glutamate (R00259, EC 2.3.1.1). Catalysed by glutamate N-acetyltransferase / amino-acid N-acetyltransferase: DW355_06495; amino-acid N-acetyltransferase: DW355_12175; N-acetylglutamate synthase: DW355_13460.
* N-Acetyl-L-glutamate <=> N-Acetyl-L-glutamate 5-phosphate. ATP + N-Acetyl-L-glutamate <=> ADP + N-Acetyl-L-glutamate 5-phosphate (R02649, EC 2.7.2.8). Catalysed by acetylglutamate kinase: argB (DW355_06145).
* Protoporphyrin <=> Magnesium protoporphyrin. ATP + Protoporphyrin + Magnesium cation + H2O <=> ADP + Orthophosphate + Magnesium protoporphyrin + 2 H+ (R03877, EC 6.6.1.1). Catalysed by magnesium chelatase subunit I: DW355_11855.
* Heme <=> Heme O. Heme + H2O + trans,trans-Farnesyl diphosphate <=> Heme O + Diphosphate (R07411, EC 2.5.1.141). Catalysed by heme o synthase: DW355_00870.
* Heme O <=> Heme A. Heme O + H2O + 2 Acceptor <=> Heme A + 2 Reduced acceptor (R07412, EC 1.17.99.9). Catalysed by heme a synthase: DW355_00875.
* 3-Phospho-D-glycerate <=> 3-Phospho-D-glyceroyl phosphate. ATP + 3-Phospho-D-glycerate <=> ADP + 3-Phospho-D-glyceroyl phosphate (R01512, EC 2.7.2.3). Catalysed by phosphoglycerate kinase: DW355_03975.
* 3-Phospho-D-glycerate <=> 3-Phosphonooxypyruvate. 3-Phospho-D-glycerate + NAD+ <=> 3-Phosphonooxypyruvate + NADH + H+ (R01513, EC 1.1.1.95). Catalysed by D-3-phosphoglycerate dehydrogenase / 2-oxoglutarate reductase: DW355_01115, DW355_10335.
* L-Serine <=> Pyruvate. L-Serine <=> Pyruvate + Ammonia (R00220, EC 4.3.1.17, 4.3.1.19). Catalysed by threonine dehydratase: ilvA (DW355_07600); L-serine/L-threonine ammonia-lyase: DW355_05170.
* L-Serine <=> O-Phospho-L-serine. O-Phospho-L-serine + H2O <=> L-Serine + Orthophosphate (R00582, EC 3.1.3.3). Catalysed by phosphoserine phosphatase: serB (DW355_13185).
* O-Phospho-L-serine <=> 3-Phosphonooxypyruvate. O-Phospho-L-serine + 2-Oxoglutarate <=> 3-Phosphonooxypyruvate + L-Glutamate (R04173, EC 2.6.1.52). Catalysed by phosphoserine aminotransferase: DW355_15065.
* L-Cystathionine <=> L-Homocysteine. L-Cystathionine + H2O <=> L-Homocysteine + Ammonia + Pyruvate (R01286, EC 4.4.1.13). Catalysed by cysteine-S-conjugate beta-lyase: DW355_13255.
* L-Homocysteine <=> L-Methionine. 5-Methyltetrahydrofolate + L-Homocysteine <=> Tetrahydrofolate + L-Methionine (R00946, EC 2.1.1.13). Catalysed by 5-methyltetrahydrofolate--homocysteine methyltransferase: DW355_03270, DW355_03290.
* 2-(2'-Methylthio)ethylmalic acid <=> 3-(2'-Methylthio)ethylmalic acid (R08620, EC 4.2.1.170). Catalysed by 3-isopropylmalate/(R)-2-methylmalate dehydratase large subunit: leuC.
* 2-Oxo-5-methylthiopentanoic acid <=> Homomethionine. 2-Oxo-5-methylthiopentanoic acid + L-Amino acid <=> Homomethionine + 2-Oxo acid (R08622, EC 2.6.1.-). Catalysed by branched-chain amino acid aminotransferase: DW355_02995.
* L-Homocysteine <=> L-Methionine. 5-Methyltetrahydropteroyltri-L-glutamate + L-Homocysteine <=> Tetrahydropteroyltri-L-glutamate + L-Methionine (R04405, EC 2.1.1.14). Catalysed by 5-methyltetrahydropteroyltriglutamate--homocysteine methyltransferase: DW355_11910.
* D-Glycerate <=> 2-Phospho-D-glycerate. D-Glycerate + ATP <=> 2-Phospho-D-glycerate + ADP (R08572, EC 2.7.1.165). Catalysed by glycerate 2-kinase: DW355_07110.
* 2-Phospho-D-glycerate <=> Phosphoenolpyruvate. 2-Phospho-D-glycerate <=> Phosphoenolpyruvate + H2O (R00658, EC 4.2.1.11). Catalysed by enolase 1/2/3: DW355_14530.
* 2-Phospho-D-glycerate <=> 3-Phospho-D-glycerate (R01518, EC 5.4.2.11). Catalysed by 2,3-bisphosphoglycerate-dependent phosphoglycerate mutase: DW355_05740.
* Ammonia <=> Carbamoyl phosphate. ATP + Ammonia + HCO3- <=> ADP + Carbamoyl phosphate + H2O (R00150, EC 2.7.2.2). Catalysed by carbamate kinase: arcC (DW355_12280).
* Ammonia <=> L-Glutamine. L-Glutamine + H2O <=> L-Glutamate + Ammonia (R00256, EC 6.3.5.5). Catalysed by carbamoyl-phosphate synthase large subunit: DW355_10585; carbamoyl-phosphate synthase small subunit: DW355_10575.
* L-Proline <=> (S)-1-Pyrroline-5-carboxylate. L-Proline + NAD+ <=> (S)-1-Pyrroline-5-carboxylate + NADH + H+ (R01248, EC 1.5.1.2). Catalysed by pyrroline-5-carboxylate reductase: DW355_01510.
* L-Proline <=> (S)-1-Pyrroline-5-carboxylate. L-Proline + NADP+ <=> (S)-1-Pyrroline-5-carboxylate + NADPH + H+ (R01251, EC 1.5.1.2). Catalysed by pyrroline-5-carboxylate reductase: DW355_01510.
* ATP + Glycerol <=> ADP + sn-Glycerol 3-phosphate (R00847, EC 2.7.1.30). Catalysed by glycerol kinase: glpK (DW355_01505).
* Links D-Glyceraldehyde and D-Glycerate. D-Glyceraldehyde + NAD+ + H2O <=> D-Glycerate + NADH + H+ (R01752, EC 1.2.1.3). Catalysed by aldehyde dehydrogenase (NAD+): DW355_08960.
* CDP-diacylglycerol <=> Phosphatidylserine. CDP-diacylglycerol + L-Serine <=> CMP + Phosphatidylserine (R01800, EC 2.7.8.8). Catalysed by CDP-diacylglycerol---serine O-phosphatidyltransferase: pssA (DW355_15530).
* Phosphatidylserine <=> Phosphatidylethanolamine. Phosphatidylserine <=> Phosphatidylethanolamine + CO2 (R02055, EC 4.1.1.65). Catalysed by phosphatidylserine decarboxylase: psd (DW355_01780), psd (DW355_14765).
* Phosphatidate <=> CDP-diacylglycerol. CTP + Phosphatidate <=> Diphosphate + CDP-diacylglycerol (R01799, EC 2.7.7.41). Catalysed by phosphatidate cytidylyltransferase: DW355_10515.
* Phosphatidate <=> 1-Acyl-sn-glycerol 3-phosphate. Phosphatidate + CoA <=> 1-Acyl-sn-glycerol 3-phosphate + Acyl-CoA (R02241, EC 2.3.1.51). Catalysed by 1-acyl-sn-glycerol-3-phosphate acyltransferase: DW355_01850, DW355_05540.
* 1,2-Diacyl-sn-glycerol <=> Phosphatidate. ATP + 1,2-Diacyl-sn-glycerol <=> ADP + Phosphatidate (R02240, EC 2.7.1.107). Catalysed by diacylglycerol kinase (ATP): DW355_15555.
* Phosphatidylcholine <=> (9Z,12Z,15Z)-Octadecatrienoic acid. Phosphatidylcholine + H2O <=> 1-Acyl-sn-glycero-3-phosphocholine + (9Z,12Z,15Z)-Octadecatrienoic acid (R07859, EC 3.1.1.4). Catalysed by phospholipase A1/A2: DW355_04050.
* Phosphatidylcholine <=> (9Z,12Z,15Z)-Octadecatrienoic acid. Phosphatidylcholine + H2O <=> 2-Acyl-sn-glycero-3-phosphocholine + (9Z,12Z,15Z)-Octadecatrienoic acid (R07860, EC 3.1.1.32). Catalysed by phospholipase A1/A2: DW355_04050; cGAMP-activated phospholipase: DW355_06595.
* ADP <=> ATP. ATP + NDP <=> ADP + Nucleoside triphosphate (R00331, EC 2.7.4.6). Catalysed by nucleoside-diphosphate kinase: DW355_13355.
* L-Glutamate 5-semialdehyde <=> L-Glutamyl 5-phosphate. L-Glutamate 5-semialdehyde + Orthophosphate + NADP+ <=> L-Glutamyl 5-phosphate + NADPH + H+ (R03313, EC 1.2.1.41). Catalysed by glutamate-5-semialdehyde dehydrogenase: DW355_05825.
* N-Acetyl-L-glutamate 5-semialdehyde <=> N-Acetyl-L-glutamate 5-phosphate. N-Acetyl-L-glutamate 5-semialdehyde + Orthophosphate + NADP+ <=> N-Acetyl-L-glutamate 5-phosphate + NADPH + H+ (R03443, EC 1.2.1.38). Catalysed by N-acetyl-gamma-glutamyl-phosphate reductase: argC (DW355_03755).
* sn-Glycerol 3-phosphate <=> Glycerone phosphate. sn-Glycerol 3-phosphate + NAD+ <=> Glycerone phosphate + NADH + H+ (R00842, EC 1.1.1.94). Catalysed by glycerol-3-phosphate dehydrogenase (NAD(P)+): DW355_00650.
* sn-Glycerol 3-phosphate <=> Glycerone phosphate. sn-Glycerol 3-phosphate + NADP+ <=> Glycerone phosphate + NADPH + H+ (R00844, EC 1.1.1.94). Catalysed by glycerol-3-phosphate dehydrogenase (NAD(P)+): DW355_00650.
* sn-Glycerol 3-phosphate <=> 1-Acyl-sn-glycerol 3-phosphate. Acyl phosphate + sn-Glycerol 3-phosphate <=> 1-Acyl-sn-glycerol 3-phosphate + Orthophosphate (R12241, EC 2.3.1.275). Catalysed by acyl phosphate:glycerol-3-phosphate acyltransferase: plsY (DW355_08710).
* D-Ribulose 5-phosphate <=> D-Xylulose 5-phosphate (R01529, EC 5.1.3.1). Catalysed by ribulose-phosphate 3-epimerase: DW355_04800.
* 2-Polyprenyl-6-methoxy-1,4-benzoquinone <=> 2-Polyprenyl-3-methyl-6-methoxy-1,4-benzoquinone. 2-Polyprenyl-6-methoxy-1,4-benzoquinone + S-Adenosyl-L-methionine <=> 2-Polyprenyl-3-methyl-6-methoxy-1,4-benzoquinone + S-Adenosyl-L-homocysteine (R08774). Catalysed by demethylmenaquinone methyltransferase / 2-methoxy-6-polyprenyl-1,4-benzoquinol methylase: DW355_00755.
* 2-Polyprenyl-3-methyl-6-methoxy-1,4-benzoquinone <=> 2-Polyprenyl-3-methyl-5-hydroxy-6-methoxy-1,4-benzoquinone. 2-Polyprenyl-3-methyl-6-methoxy-1,4-benzoquinone + Reduced acceptor + Oxygen <=> 2-Polyprenyl-3-methyl-5-hydroxy-6-methoxy-1,4-benzoquinone + Acceptor + H2O (R08775, EC 1.14.13.-). Catalysed by 3-demethoxyubiquinol 3-hydroxylase: DW355_06465.
* D-Fructose 1,6-bisphosphate <=> Glycerone phosphate + D-Glyceraldehyde 3-phosphate (R01068, EC 4.1.2.13). Catalysed by fructose-bisphosphate aldolase, class II: DW355_04010.
* D-Glyceraldehyde 3-phosphate <=> Glycerone phosphate (R01015, EC 5.3.1.1). Catalysed by triosephosphate isomerase (TIM): DW355_15895.
* D-Glyceraldehyde 3-phosphate <=> 3-Phospho-D-glyceroyl phosphate. D-Glyceraldehyde 3-phosphate + Orthophosphate + NAD+ <=> 3-Phospho-D-glyceroyl phosphate + NADH + H+ (R01061, EC 1.2.1.12). Catalysed by glyceraldehyde 3-phosphate dehydrogenase (phosphorylating): gap (DW355_03700).
* D-Glyceraldehyde 3-phosphate + D-Fructose 6-phosphate <=> D-Erythrose 4-phosphate + D-Xylulose 5-phosphate. D-Fructose 6-phosphate + D-Glyceraldehyde 3-phosphate <=> D-Erythrose 4-phosphate + D-Xylulose 5-phosphate (R01067, EC 2.2.1.1). Catalysed by transketolase: tkt (DW355_03695).
* D-Glyceraldehyde 3-phosphate + Sedoheptulose 7-phosphate <=> D-Xylulose 5-phosphate + D-Ribose 5-phosphate. Sedoheptulose 7-phosphate + D-Glyceraldehyde 3-phosphate <=> D-Ribose 5-phosphate + D-Xylulose 5-phosphate (R01641, EC 2.2.1.1). Catalysed by transketolase: tkt.
* D-Ribose 5-phosphate <=> 5-Phospho-alpha-D-ribose 1-diphosphate. ATP + D-Ribose 5-phosphate <=> AMP + 5-Phospho-alpha-D-ribose 1-diphosphate (R01049, EC 2.7.6.1). Catalysed by ribose-phosphate pyrophosphokinase: DW355_00605.
* D-Ribose 5-phosphate <=> D-Ribulose 5-phosphate (R01056, EC 5.3.1.6). Catalysed by ribose 5-phosphate isomerase A: DW355_11605.
* D-Glyceraldehyde 3-phosphate + Sedoheptulose 7-phosphate <=> D-Erythrose 4-phosphate + D-Fructose 6-phosphate. Sedoheptulose 7-phosphate + D-Glyceraldehyde 3-phosphate <=> D-Erythrose 4-phosphate + D-Fructose 6-phosphate (R08575, EC 2.2.1.2). Catalysed by transaldolase: tal (DW355_07725).
* D-Fructose 6-phosphate <=> D-Fructose 1,6-bisphosphate. D-Fructose 1,6-bisphosphate + H2O <=> D-Fructose 6-phosphate + Orthophosphate (R00762, EC 3.1.3.11). Catalysed by fructose-1,6-bisphosphatase I: DW355_08665.
* D-Mannose 1-phosphate <=> NDP-D-mannose (R11429). Catalysed by NDP-mannose synthase: DW355_06050.
* L-2-Aminoadipate <=> 2-Oxoadipate. L-2-Aminoadipate + 2-Oxoglutarate <=> 2-Oxoadipate + L-Glutamate (R01939, EC 2.6.1.39). Catalysed by 2-aminoadipate transaminase: DW355_09670, DW355_11980.
* 2-Oxoadipate <=> Glutaryl-CoA. 2-Oxoadipate + CoA + NAD+ <=> Glutaryl-CoA + CO2 + NADH + H+ (R01933, EC 1.2.1.-). Catalysed by dihydrolipoyl dehydrogenase: lpdA; 2-oxoglutarate dehydrogenase E2 component (dihydrolipoamide succinyltransferase): DW355_13410.
* Indole <=> L-Tryptophan. L-Serine + Indole <=> L-Tryptophan + H2O (R00674, EC 4.2.1.20). Catalysed by tryptophan synthase alpha chain: DW355_09390; tryptophan synthase beta chain: trpB.
* L-Arginine <=> Urea + L-Ornithine. L-Arginine + H2O <=> L-Ornithine + Urea (R00551, EC 3.5.3.1). Catalysed by arginase: rocF (DW355_04340).
* Urea <=> Urea-1-carboxylate. ATP + Urea + HCO3- <=> ADP + Orthophosphate + Urea-1-carboxylate (R00774, EC 6.3.4.6). Catalysed by urea/guanidine carboxylase: uca (DW355_16035).
* Urea-1-carboxylate <=> CO2. Urea-1-carboxylate + H2O <=> 2 CO2 + 2 Ammonia (R00005, EC 3.5.1.54). Catalysed by allophanate hydrolase: atzF (DW355_00425).
* L-Arginine <=> L-Citrulline. L-Arginine + H2O <=> L-Citrulline + Ammonia (R00552, EC 3.5.3.6). Catalysed by arginine deiminase: DW355_12270.
* L-Arginine <=> Agmatine. L-Arginine <=> Agmatine + CO2 (R00566, EC 4.1.1.19). Catalysed by arginine decarboxylase: DW355_12580.
* Propanoyl-CoA <=> (S)-Methylmalonyl-CoA. ATP + Propanoyl-CoA + HCO3- <=> ADP + Orthophosphate + (S)-Methylmalonyl-CoA (R01859, EC 6.4.1.3). Catalysed by propionyl-CoA carboxylase alpha subunit: DW355_11465; propionyl-CoA carboxylase beta subunit: DW355_11455.
* Prephenate <=> 3-(4-Hydroxyphenyl)pyruvate. Prephenate + NAD+ <=> 3-(4-Hydroxyphenyl)pyruvate + CO2 + NADH + H+ (R01728, EC 1.3.1.12). Catalysed by prephenate dehydrogenase: DW355_15075.
* Isocitrate <=> Oxalosuccinate. Isocitrate + NADP+ <=> Oxalosuccinate + NADPH + H+ (R01899, EC 1.1.1.42). Catalysed by isocitrate dehydrogenase: DW355_10410.
* Oxalosuccinate <=> 2-Oxoglutarate. Oxalosuccinate <=> 2-Oxoglutarate + CO2 (R00268, EC 1.1.1.42). Catalysed by isocitrate dehydrogenase: DW355_10410.
* (S)-Malate <=> Fumarate. (S)-Malate <=> Fumarate + H2O (R01082, EC 4.2.1.2). Catalysed by fumarate hydratase, class I: DW355_15490; fumarate hydratase subunit alpha: DW355_09070; fumarate hydratase subunit beta: DW355_09075; fumarate hydratase, class II: fumC (DW355_16500).
* D-Glucose 1-phosphate <=> alpha-D-Glucose 6-phosphate (R00959, EC 5.4.2.2). Catalysed by phosphomannomutase / phosphoglucomutase: DW355_07270.
* alpha-D-Glucose 6-phosphate <=> beta-D-Glucose 6-phosphate (R02739, EC 5.3.1.9). Catalysed by glucose-6-phosphate isomerase: DW355_07730.
* beta-D-Glucose 6-phosphate <=> D-Glucono-1,5-lactone 6-phosphate. beta-D-Glucose 6-phosphate + NADP+ <=> D-Glucono-1,5-lactone 6-phosphate + NADPH + H+ (R02736, EC 1.1.1.363, 1.1.1.49). Catalysed by glucose-6-phosphate 1-dehydrogenase: zwf (DW355_05735), zwf (DW355_17190).
* D-Glucono-1,5-lactone 6-phosphate <=> 6-Phospho-D-gluconate. D-Glucono-1,5-lactone 6-phosphate + H2O <=> 6-Phospho-D-gluconate (R02035, EC 3.1.1.31). Catalysed by 6-phosphogluconolactonase: pgl (DW355_17195); 6-phosphogluconolactonase: DW355_16020.
* beta-D-Glucose 6-phosphate <=> D-Glucono-1,5-lactone 6-phosphate. beta-D-Glucose 6-phosphate + NAD+ <=> D-Glucono-1,5-lactone 6-phosphate + NADH + H+ (R10907, EC 1.1.1.363). Catalysed by glucose-6-phosphate 1-dehydrogenase: zwf.
* alpha-D-Glucose 6-phosphate <=> beta-D-Fructose 6-phosphate (R02740, EC 5.3.1.9). Catalysed by glucose-6-phosphate isomerase: DW355_07730.
* alpha-D-Glucose 6-phosphate <=> D-Fructose 6-phosphate (R13199, EC 5.3.1.9). Catalysed by glucose-6-phosphate isomerase: DW355_07730.
* D-Glucose 1-phosphate <=> D-Glucose 6-phosphate (R08639, EC 5.4.2.2). Catalysed by phosphomannomutase / phosphoglucomutase: DW355_07270.
* D-Glucose 6-phosphate <=> D-Glucose. ATP + D-Glucose <=> ADP + D-Glucose 6-phosphate (R00299, EC 2.7.1.2). Catalysed by glucokinase: DW355_05730.
* D-Gluconic acid <=> 6-Phospho-D-gluconate. ATP + D-Gluconic acid <=> ADP + 6-Phospho-D-gluconate (R01737, EC 2.7.1.12). Catalysed by gluconokinase: DW355_17180.
* D-Glucose 6-phosphate <=> D-Fructose 6-phosphate (R00771, EC 5.3.1.9). Catalysed by glucose-6-phosphate isomerase: DW355_07730.
* 1D-myo-Inositol 3-phosphate <=> myo-Inositol. 1D-myo-Inositol 3-phosphate + H2O <=> myo-Inositol + Orthophosphate (R01187, EC 3.1.3.25). Catalysed by myo-inositol-1(or 4)-monophosphatase: DW355_16125.
* L-Homoserine <=> O-Succinyl-L-homoserine. Succinyl-CoA + L-Homoserine <=> CoA + O-Succinyl-L-homoserine (R01777, EC 2.3.1.46). Catalysed by homoserine O-acetyltransferase/O-succinyltransferase: DW355_03615.
* Succinate <=> Succinyl-CoA. ATP + Succinate + CoA <=> ADP + Orthophosphate + Succinyl-CoA (R00405, EC 6.2.1.5). Catalysed by succinyl-CoA synthetase alpha subunit: DW355_03765; succinyl-CoA synthetase beta subunit: DW355_03760.
* Succinate <=> Fumarate. Quinone + Succinate <=> Hydroquinone + Fumarate (R02164, EC 1.3.5.1). Catalysed by succinate dehydrogenase flavoprotein subunit: DW355_14685; succinate dehydrogenase iron-sulfur subunit: DW355_14690; succinate dehydrogenase cytochrome b subunit: sdhC (DW355_14675); succinate dehydrogenase membrane anchor subunit: sdhD (DW355_14680).
* L-Threonine <=> Glycine. L-Threonine <=> Glycine + Acetaldehyde (R00751, EC 4.1.2.48). Catalysed by threonine aldolase: DW355_12100.
* L-Threonine <=> 2-Oxobutanoate. L-Threonine <=> 2-Oxobutanoate + Ammonia (R00996, EC 4.3.1.19). Catalysed by threonine dehydratase: ilvA; L-serine/L-threonine ammonia-lyase: DW355_05170.
* Penicillin <=> 6-Aminopenicillanate. Penicillin + H2O <=> Carboxylate + 6-Aminopenicillanate (R02170, EC 3.5.1.11). Catalysed by penicillin G amidase: DW355_10170.
* Fe-coproporphyrin III <=> Coproporphyrin III. Fe-coproporphyrin III + 2 H+ <=> Coproporphyrin III + Fe2+ (R11329, EC 4.99.1.9). Catalysed by protoporphyrin/coproporphyrin ferrochelatase: DW355_10165.
* Aminofructose 6-phosphate <=> Iminoerythrose 4-phosphate. Aminofructose 6-phosphate + D-Ribose 5-phosphate <=> Iminoerythrose 4-phosphate + Sedoheptulose 7-phosphate (R06590, EC 2.2.1.1). Catalysed by transketolase: tkt.
* AMP <=> ADP. ATP + AMP <=> 2 ADP (R00127, EC 2.7.4.3). Catalysed by adenylate kinase: DW355_10370.
* IMP <=> 1-(5'-Phosphoribosyl)-5-formamido-4-imidazolecarboxamide. IMP + H2O <=> 1-(5'-Phosphoribosyl)-5-formamido-4-imidazolecarboxamide (R01127, EC 3.5.4.10). Catalysed by phosphoribosylaminoimidazolecarboxamide formyltransferase / IMP cyclohydrolase: DW355_05490.
* IMP <=> Xanthosine 5'-phosphate. IMP + NAD+ + H2O <=> Xanthosine 5'-phosphate + NADH + H+ (R01130, EC 1.1.1.205). Catalysed by IMP dehydrogenase: DW355_12410.
* Xanthosine 5'-phosphate <=> Xanthosine. Xanthosine 5'-phosphate + H2O <=> Xanthosine + Orthophosphate (R02719, EC 3.1.3.5). Catalysed by 5'-nucleotidase: DW355_01085.
* Xanthosine <=> Xanthine. Xanthosine + Orthophosphate <=> Xanthine + alpha-D-Ribose 1-phosphate (R02297, EC 2.4.2.1). Catalysed by purine/pyrimidine-nucleoside phosphorylase: DW355_16800.
* L-Asparagine <=> L-Aspartate. L-Asparagine + H2O <=> L-Aspartate + Ammonia (R00485, EC 3.5.1.1). Catalysed by L-asparaginase: DW355_10350.
* Sulfate <=> Adenylyl sulfate. ATP + Sulfate <=> Diphosphate + Adenylyl sulfate (R00529, EC 2.7.7.4). Catalysed by sulfate adenylyltransferase subunit 1: DW355_13795; sulfate adenylyltransferase subunit 2: DW355_13790.
* N-Acetylornithine <=> L-Ornithine. N-Acetylornithine + H2O <=> Acetate + L-Ornithine (R00669, EC 3.5.1.16). Catalysed by acetylornithine deacetylase: argE (DW355_03165).
* 5-Phosphoribosylamine <=> 5-Phospho-alpha-D-ribose 1-diphosphate. 5-Phosphoribosylamine + Diphosphate + L-Glutamate <=> L-Glutamine + 5-Phospho-alpha-D-ribose 1-diphosphate + H2O (R01072, EC 2.4.2.14). Catalysed by amidophosphoribosyltransferase: DW355_16770.
* L-Leucine <=> 4-Methyl-2-oxopentanoate. L-Leucine + 2-Oxoglutarate <=> 4-Methyl-2-oxopentanoate + L-Glutamate (R01090, EC 2.6.1.42). Catalysed by branched-chain amino acid aminotransferase: DW355_02995.
* Butanoyl-CoA <=> Crotonoyl-CoA. Butanoyl-CoA + FAD <=> FADH2 + Crotonoyl-CoA (R01175, EC 1.3.8.7). Catalysed by acyl-CoA dehydrogenase: DW355_10310.
* alpha-D-Glucose <=> beta-D-Glucose (R01602, EC 5.1.3.3). Catalysed by aldose 1-epimerase: DW355_08885.
* beta-D-Glucose <=> beta-D-Glucose 6-phosphate. ATP + beta-D-Glucose <=> ADP + beta-D-Glucose 6-phosphate (R01600, EC 2.7.1.2). Catalysed by glucokinase: DW355_05730.
* Apo-[acyl-carrier protein] <=> Acyl-carrier protein. CoA + Apo-[acyl-carrier protein] <=> Adenosine 3',5'-bisphosphate + Acyl-carrier protein (R01625, EC 2.7.8.7). Catalysed by holo-[acyl-carrier protein] synthase: DW355_09330.
* alpha-D-Glucose <=> alpha-D-Glucose 6-phosphate. ATP + alpha-D-Glucose <=> ADP + alpha-D-Glucose 6-phosphate (R01786, EC 2.7.1.2). Catalysed by glucokinase: DW355_05730.
* N-Acetylornithine <=> N-Acetyl-L-glutamate 5-semialdehyde. N-Acetylornithine + 2-Oxoglutarate <=> N-Acetyl-L-glutamate 5-semialdehyde + L-Glutamate (R02283, EC 2.6.1.11). Catalysed by acetylornithine/N-succinyldiaminopimelate aminotransferase: DW355_14235.
* (S)-2-Methylbutanoyl-CoA <=> 2-Methylbut-2-enoyl-CoA. (S)-2-Methylbutanoyl-CoA + Acceptor <=> 2-Methylbut-2-enoyl-CoA + Reduced acceptor (R03172, EC 1.3.8.7). Catalysed by acyl-CoA dehydrogenase: DW355_10310.
* 5-Phosphoribosylamine <=> 5'-Phosphoribosylglycinamide. ATP + 5-Phosphoribosylamine + Glycine <=> ADP + Orthophosphate + 5'-Phosphoribosylglycinamide (R04144, EC 6.3.4.13). Catalysed by phosphoribosylamine---glycine ligase: DW355_12025.
* 5'-Phosphoribosylglycinamide <=> 5'-Phosphoribosyl-N-formylglycinamide. 10-Formyltetrahydrofolate + 5'-Phosphoribosylglycinamide <=> Tetrahydrofolate + 5'-Phosphoribosyl-N-formylglycinamide (R04325, EC 2.1.2.2). Catalysed by phosphoribosylglycinamide formyltransferase 1: DW355_08525.
* 5'-Phosphoribosyl-N-formylglycinamide <=> 2-(Formamido)-N1-(5'-phosphoribosyl)acetamidine. ATP + 5'-Phosphoribosyl-N-formylglycinamide + L-Glutamine + H2O <=> ADP + Orthophosphate + 2-(Formamido)-N1-(5'-phosphoribosyl)acetamidine + L-Glutamate (R04463, EC 6.3.5.3). Catalysed by phosphoribosylformylglycinamidine synthase: DW355_13875.
* 2-(Formamido)-N1-(5'-phosphoribosyl)acetamidine <=> Aminoimidazole ribotide. ATP + 2-(Formamido)-N1-(5'-phosphoribosyl)acetamidine <=> ADP + Orthophosphate + Aminoimidazole ribotide (R04208, EC 6.3.3.1). Catalysed by phosphoribosylformylglycinamidine cyclo-ligase: DW355_11125.
* Aminoimidazole ribotide <=> 5-Carboxyamino-1-(5-phospho-D-ribosyl)imidazole. ATP + Aminoimidazole ribotide + HCO3- <=> ADP + Orthophosphate + 5-Carboxyamino-1-(5-phospho-D-ribosyl)imidazole (R07404, EC 6.3.4.18). Catalysed by 5-(carboxyamino)imidazole ribonucleotide synthase: DW355_04035.
* 5-Carboxyamino-1-(5-phospho-D-ribosyl)imidazole <=> 1-(5-Phospho-D-ribosyl)-5-amino-4-imidazolecarboxylate (R07405, EC 5.4.99.18). Catalysed by 5-(carboxyamino)imidazole ribonucleotide mutase: purE (DW355_04030).
* 1-(5-Phospho-D-ribosyl)-5-amino-4-imidazolecarboxylate <=> 1-(5'-Phosphoribosyl)-5-amino-4-(N-succinocarboxamide)-imidazole. ATP + 1-(5-Phospho-D-ribosyl)-5-amino-4-imidazolecarboxylate + L-Aspartate <=> ADP + Orthophosphate + 1-(5'-Phosphoribosyl)-5-amino-4-(N-succinocarboxamide)-imidazole (R04591, EC 6.3.2.6). Catalysed by phosphoribosylaminoimidazole-succinocarboxamide synthase: DW355_04015.
* 1-(5'-Phosphoribosyl)-5-amino-4-(N-succinocarboxamide)-imidazole <=> 1-(5'-Phosphoribosyl)-5-amino-4-imidazolecarboxamide. 1-(5'-Phosphoribosyl)-5-amino-4-(N-succinocarboxamide)-imidazole <=> Fumarate + 1-(5'-Phosphoribosyl)-5-amino-4-imidazolecarboxamide (R04559, EC 4.3.2.2). Catalysed by adenylosuccinate lyase: DW355_03820.
* 1-(5'-Phosphoribosyl)-5-amino-4-imidazolecarboxamide <=> 1-(5'-Phosphoribosyl)-5-formamido-4-imidazolecarboxamide. 10-Formyltetrahydrofolate + 1-(5'-Phosphoribosyl)-5-amino-4-imidazolecarboxamide <=> Tetrahydrofolate + 1-(5'-Phosphoribosyl)-5-formamido-4-imidazolecarboxamide (R04560, EC 2.1.2.3). Catalysed by phosphoribosylaminoimidazolecarboxamide formyltransferase / IMP cyclohydrolase: DW355_05490.
* 2-Octaprenyl-6-methoxy-1,4-benzoquinone <=> 2-Octaprenyl-3-methyl-6-methoxy-1,4-benzoquinone. 2-Octaprenyl-6-methoxy-1,4-benzoquinone + S-Adenosyl-L-methionine <=> 2-Octaprenyl-3-methyl-6-methoxy-1,4-benzoquinone + S-Adenosyl-L-homocysteine (R04990). Catalysed by demethylmenaquinone methyltransferase / 2-methoxy-6-polyprenyl-1,4-benzoquinol methylase: DW355_00755.
* 2-Octaprenyl-3-methyl-5-hydroxy-6-methoxy-1,4-benzoquinone <=> Ubiquinone-8. 2-Octaprenyl-3-methyl-5-hydroxy-6-methoxy-1,4-benzoquinone + S-Adenosyl-L-methionine <=> Ubiquinone-8 + S-Adenosyl-L-homocysteine (R05614, EC 2.1.1.64). Catalysed by 2-polyprenyl-6-hydroxyphenyl methylase / 3-demethylubiquinone-9 3-methyltransferase: DW355_15050.
* UDP-glucose <=> D-Glucose 1-phosphate. UTP + D-Glucose 1-phosphate <=> Diphosphate + UDP-glucose (R00289, EC 2.7.7.9). Catalysed by UTP--glucose-1-phosphate uridylyltransferase: galU (DW355_08930).
* D-Fructose <=> D-Fructose 6-phosphate. ATP + D-Fructose <=> ADP + D-Fructose 6-phosphate (R00760, EC 2.7.1.4). Catalysed by fructokinase: DW355_07765.
* Prephytoene diphosphate <=> all-trans-Phytoene + Diphosphate (R07270, EC 2.5.1.32). Catalysed by 15-cis-phytoene synthase: hpnD.
* Enzyme N6-(dihydrolipoyl)lysine + NAD+ <=> Enzyme N6-(lipoyl)lysine + NADH + H+ (R07618, EC 1.8.1.4). Catalysed by dihydrolipoyl dehydrogenase: lpdA.

Other genes on the map
* DW355_09250: phosphate acyltransferase PlsX [K03621; EC 2.3.1.274]

Modules complete in this genome
* Valine/isoleucine biosynthesis, pyruvate => valine / 2-oxobutanoate => isoleucine (M00019)
* Tryptophan biosynthesis, chorismate => tryptophan (M00023)
* Phenylalanine biosynthesis, chorismate => phenylpyruvate => phenylalanine (M00024)
* Histidine biosynthesis, PRPP => histidine (M00026)
* Glyoxylate cycle (M00012)
* Threonine biosynthesis, aspartate => homoserine => threonine (M00018)
* Leucine biosynthesis, 2-oxoisovalerate => 2-oxoisocaproate (M00432)
* Siroheme biosynthesis, glutamyl-tRNA => siroheme (M00846)
* dTDP-L-Rha biosynthesis, Glc-1P => dTDP-L-Rha (M00793)
